# Metabolic pathways - Paraburkholderia acidisoli (part 7 of 11)
KEGG pathway pacs01100
Organism: Paraburkholderia acidisoli (Prokaryotes > Bacteria > Betaproteobacteria > Paraburkholderia)
Genes are placed on KEGG's reference pathway by orthology. The organism may not use every step.

[Further reactions]
- Demethylmenaquinol <=> Menaquinol. Demethylmenaquinol + S-Adenosyl-L-methionine <=> Menaquinol + S-Adenosyl-L-homocysteine (R09736, EC 2.1.1.163). Catalysed by demethylmenaquinone methyltransferase / 2-methoxy-6-polyprenyl-1,4-benzoquinol methylase: ubiE.
- UDP-glucose <=> UDP-glucuronate. UDP-glucose + H2O + 2 NAD+ <=> UDP-glucuronate + 2 NADH + 2 H+ (R00286, EC 1.1.1.22). Catalysed by UDPglucose 6-dehydrogenase: FAZ98_09775, FAZ98_17030.
- D-Xylulose <=> D-Xylulose 5-phosphate. ATP + D-Xylulose <=> ADP + D-Xylulose 5-phosphate (R01639, EC 2.7.1.17). Catalysed by xylulokinase: xylB (FAZ98_05190), xylB (FAZ98_11080), FAZ98_11140, FAZ98_16020.
- trans-Cinnamate <=> cis-3-(3-Carboxyethenyl)-3,5-cyclohexadiene-1,2-diol. trans-Cinnamate + Oxygen + NADH + H+ <=> cis-3-(3-Carboxyethenyl)-3,5-cyclohexadiene-1,2-diol + NAD+ (R06783, EC 1.14.12.19). Catalysed by 3-phenylpropionate/trans-cinnamate dioxygenase ferredoxin reductase component: FAZ98_16910, FAZ98_23245, FAZ98_23985; 3-phenylpropionate/trans-cinnamate dioxygenase ferredoxin component: FAZ98_33010, FAZ98_33530.
- trans-3-Hydroxycinnamate <=> trans-2,3-Dihydroxycinnamate. trans-3-Hydroxycinnamate + Oxygen + NADH + H+ <=> trans-2,3-Dihydroxycinnamate + H2O + NAD+ (R06787, EC 1.14.13.127). Catalysed by 3-(3-hydroxy-phenyl)propionate hydroxylase: FAZ98_19275, FAZ98_22080.
- p-Tolualdehyde <=> Toluate. p-Tolualdehyde + NADP+ + H2O <=> Toluate + NADPH + H+ (R05289, EC 1.2.1.28). Catalysed by benzaldehyde dehydrogenase (NAD): FAZ98_17705.
- 2-Methylbenzaldehyde <=> o-Toluate. 2-Methylbenzaldehyde + NADP+ + H2O <=> o-Toluate + NADPH + H+ (R05663, EC 1.2.1.28). Catalysed by benzaldehyde dehydrogenase (NAD): FAZ98_17705.
- 3-Methylbenzaldehyde <=> m-Methylbenzoate. 3-Methylbenzaldehyde + NADP+ + H2O <=> m-Methylbenzoate + NADPH + H+ (R05664, EC 1.2.1.28). Catalysed by benzaldehyde dehydrogenase (NAD): FAZ98_17705.
- L-Galactose <=> L-Galactono-1,4-lactone. L-Galactose + NAD+ <=> L-Galactono-1,4-lactone + NADH + H+ (R07675, EC 1.1.1.122). Catalysed by D-threo-aldose 1-dehydrogenase: FAZ98_14835, FAZ98_18325.
- Oxaloacetate <=> L-Aspartate. L-Aspartate + 2-Oxoglutarate <=> Oxaloacetate + L-Glutamate (R00355, EC 2.6.1.1). Catalysed by aspartate aminotransferase: FAZ98_29570.
- Pyruvate <=> L-Alanine. L-Alanine + 2-Oxoglutarate <=> Pyruvate + L-Glutamate (R00258, EC 2.6.1.2). Catalysed by alanine-synthesizing transaminase: FAZ98_07530.
- N-Acetyl-L-citrulline <=> L-Citrulline. N-Acetyl-L-citrulline + H2O <=> Acetate + L-Citrulline (R09107, EC 3.5.1.16). Catalysed by acetylornithine deacetylase: argE.
- Anthraniloyl-CoA <=> 2-Methylquinolin-4-ol. Anthraniloyl-CoA + 2 Malonyl-CoA <=> 2-Methylquinolin-4-ol + 3 CO2 + 3 CoA (R12049, EC 2.3.1.-). Catalysed by acyl carrier protein: acpP (FAZ98_09335), FAZ98_22530, FAZ98_22535, FAZ98_31430, FAZ98_31920.
- Indoleglycerol phosphate <=> Indole. Indoleglycerol phosphate <=> Indole + D-Glyceraldehyde 3-phosphate (R02340, EC 4.2.1.20). Catalysed by tryptophan synthase alpha chain: FAZ98_18040; tryptophan synthase beta chain: trpB.
- Acetate <=> Acetyl-CoA. ATP + Acetate + CoA <=> AMP + Diphosphate + Acetyl-CoA (R00235, EC 6.2.1.1). Catalysed by acetyl-CoA synthetase: acs (FAZ98_08790), FAZ98_20005, acs (FAZ98_29900).
- L-Gulonate <=> L-Gulono-1,4-lactone. L-Gulono-1,4-lactone + H2O <=> L-Gulonate (R02933, EC 3.1.1.17). Catalysed by gluconolactonase: FAZ98_22885.
- 5,10-Methylenetetrahydrofolate <=> 5-Methyltetrahydrofolate. 5-Methyltetrahydrofolate + NAD+ <=> 5,10-Methylenetetrahydrofolate + NADH + H+ (R07168, EC 1.5.1.54). Catalysed by methylenetetrahydrofolate reductase (NADH): metF (FAZ98_13370).
- 2-Dehydro-3-deoxy-D-gluconate <=> 2-Dehydro-3-deoxy-6-phospho-D-gluconate. ATP + 2-Dehydro-3-deoxy-D-gluconate <=> ADP + 2-Dehydro-3-deoxy-6-phospho-D-gluconate (R01541, EC 2.7.1.45). Catalysed by 2-dehydro-3-deoxygluconokinase: FAZ98_06620, FAZ98_07265, FAZ98_27075.
- Phosphoenolpyruvate <=> 3-Phosphonopyruvate (R00661, EC 5.4.2.9). Catalysed by phosphoenolpyruvate phosphomutase: aepX (FAZ98_20205).
- 3-Phosphonopyruvate <=> Phosphonoacetaldehyde. 3-Phosphonopyruvate <=> Phosphonoacetaldehyde + CO2 (R04053, EC 4.1.1.82). Catalysed by phosphonopyruvate decarboxylase: aepY (FAZ98_20210).
- Thiamin monophosphate <=> Thiamine. Thiamin monophosphate + H2O <=> Thiamine + Orthophosphate (R02135, EC 3.1.3.100). Catalysed by ribosome biogenesis GTPase / thiamine phosphate phosphatase: rsgA (FAZ98_09640).
- 2-trans,6-trans-Farnesal <=> Farnesoic acid. 2-trans,6-trans-Farnesal + NAD+ + H2O <=> Farnesoic acid + NADH + H+ (R08146, EC 1.2.1.3). Catalysed by aldehyde dehydrogenase (NAD+): FAZ98_03640, FAZ98_09110, FAZ98_24635, FAZ98_25555, FAZ98_32600.
- Naphthalene <=> cis-1,2-Dihydronaphthalene-1,2-diol. Naphthalene + Oxygen + NADH + H+ <=> cis-1,2-Dihydronaphthalene-1,2-diol + NAD+ (R02968, EC 1.14.12.12). Catalysed by naphthalene 1,2-dioxygenase ferredoxin component: FAZ98_23225.
- Undecaprenyl phosphate alpha-L-Ara4FN <=> Undecaprenyl phosphate alpha-L-Ara4N. Undecaprenyl phosphate alpha-L-Ara4FN + H2O <=> Undecaprenyl phosphate alpha-L-Ara4N + Formate (R07662, EC 3.5.1.-). Catalysed by undecaprenyl phosphate-alpha-L-ara4FN deformylase: FAZ98_07570.
- Maleamate <=> Maleic acid. Maleic acid + Ammonia <=> Maleamate + H2O (R03540, EC 3.5.1.107). Catalysed by maleamate amidohydrolase: FAZ98_30900.
- Maleic acid <=> Fumarate (R01087, EC 5.2.1.1). Catalysed by maleate isomerase: FAZ98_23210.
- L-Threonine <=> 2-Oxobutanoate. L-Threonine <=> 2-Oxobutanoate + Ammonia (R00996, EC 4.3.1.19). Catalysed by threonine dehydratase: FAZ98_07190, ilvA.
- S-Adenosyl-L-homocysteine <=> S-Ribosyl-L-homocysteine. S-Adenosyl-L-homocysteine + H2O <=> S-Ribosyl-L-homocysteine + Adenine (R00194, EC 3.2.2.9). Catalysed by adenosylhomocysteine nucleosidase: FAZ98_04940.
- 7,8-Dihydroneopterin 3'-triphosphate <=> 6-Pyruvoyltetrahydropterin. 7,8-Dihydroneopterin 3'-triphosphate <=> 6-Pyruvoyltetrahydropterin + Triphosphate (R04286, EC 4.2.3.12). Catalysed by 6-pyruvoyltetrahydropterin/6-carboxytetrahydropterin synthase: queD.
- L-Serine <=> O-Acetyl-L-serine. L-Serine + Acetyl-CoA <=> O-Acetyl-L-serine + CoA (R00586, EC 2.3.1.30). Catalysed by serine O-acetyltransferase: cysE (FAZ98_05860), FAZ98_11515, FAZ98_15055.
- Ammonia <=> L-Glutamine. ATP + L-Glutamate + Ammonia <=> ADP + Orthophosphate + L-Glutamine (R00253, EC 6.3.1.2). Catalysed by glutamine synthetase: glnA (FAZ98_05390), FAZ98_19180.
- (2R)-3-Sulfolactate <=> 3-Sulfopyruvate. (2R)-3-Sulfolactate + NAD+ <=> 3-Sulfopyruvate + NADH + H+ (R07136, EC 1.1.1.337, 1.1.1.37). Catalysed by malate dehydrogenase: FAZ98_18175; L-2-hydroxycarboxylate dehydrogenase (NAD+): FAZ98_33455.
- L-Aspartate 4-semialdehyde <=> L-2,4-Diaminobutanoate. L-Glutamate + L-Aspartate 4-semialdehyde <=> 2-Oxoglutarate + L-2,4-Diaminobutanoate (R06977, EC 2.6.1.76). Catalysed by diaminobutyrate-2-oxoglutarate transaminase: ectB (FAZ98_22365).
- 3-Oxopropanoate <=> Acetyl-CoA. 3-Oxopropanoate + CoA + NAD+ <=> Acetyl-CoA + CO2 + NADH + H+ (R00705, EC 1.2.1.18, 1.2.1.27). Catalysed by malonate-semialdehyde dehydrogenase (acetylating) / methylmalonate-semialdehyde dehydrogenase: mmsA (FAZ98_14050), mmsA (FAZ98_22165), mmsA (FAZ98_23980).
- 3-Oxopropanoate <=> Acetyl-CoA. 3-Oxopropanoate + CoA + NADP+ <=> Acetyl-CoA + CO2 + NADPH + H+ (R00706, EC 1.2.1.18). Catalysed by malonate-semialdehyde dehydrogenase (acetylating) / methylmalonate-semialdehyde dehydrogenase: mmsA.
- Reduced FMN <=> FMN. Reduced FMN + NAD+ <=> FMN + NADH + H+ (R05705, EC 1.5.1.36). Catalysed by flavin reductase (NADH): hpaC (FAZ98_33425); flavin-dependent trigonelline monooxygenase, reductase component: FAZ98_23330, FAZ98_23390.
- D-Altronate <=> 2-Dehydro-3-deoxy-D-gluconate. D-Altronate <=> 2-Dehydro-3-deoxy-D-gluconate + H2O (R01540, EC 4.2.1.7). Catalysed by altronate dehydratase large subunit: FAZ98_18330.
- Acetoacetate <=> (R)-3-Hydroxybutanoate. (R)-3-Hydroxybutanoate + NAD+ <=> Acetoacetate + NADH + H+ (R01361, EC 1.1.1.30). Catalysed by 3-hydroxybutyrate dehydrogenase: FAZ98_08905, FAZ98_32575.
- Uracil <=> (Z)-3-Ureidoacrylate peracid. Uracil + Reduced FMN + Oxygen <=> (Z)-3-Ureidoacrylate peracid + FMN (R09936, EC 1.14.99.46). Catalysed by flavin reductase: FAZ98_29790.
- (Z)-3-Ureidoacrylate peracid <=> (Z)-3-Peroxyaminoacrylate. (Z)-3-Ureidoacrylate peracid + H2O <=> (Z)-3-Peroxyaminoacrylate + Carbamate (R09947, EC 3.5.1.110). Catalysed by ureidoacrylate peracid hydrolase: FAZ98_27030.
- 3-Aminopropanal <=> beta-Alanine. 3-Aminopropanal + NAD+ + H2O <=> beta-Alanine + NADH + H+ (R00904, EC 1.2.1.3). Catalysed by aldehyde dehydrogenase (NAD+): FAZ98_03640, FAZ98_09110, FAZ98_24635, FAZ98_25555, FAZ98_32600.
- 8-Amino-7-(carboxyamino)nonanoate <=> Dethiobiotin. 8-Amino-7-(carboxyamino)nonanoate + ATP <=> Dethiobiotin + ADP + Orthophosphate (R12934, EC 6.3.3.3). Catalysed by dethiobiotin synthetase: bioD.
- CDP-4-dehydro-6-deoxy-D-glucose <=> CDP-4-dehydro-3,6-dideoxy-D-glucose. CDP-4-dehydro-3,6-dideoxy-D-glucose + NAD+ + H2O <=> CDP-4-dehydro-6-deoxy-D-glucose + NADH + H+ (R03391, EC 1.17.1.1). Catalysed by CDP-4-dehydro-6-deoxyglucose reductase, E3: FAZ98_10500.
- CDP-4-dehydro-6-deoxy-D-glucose <=> CDP-4-dehydro-3,6-dideoxy-D-glucose. CDP-4-dehydro-3,6-dideoxy-D-glucose + NADP+ + H2O <=> CDP-4-dehydro-6-deoxy-D-glucose + NADPH + H+ (R03392, EC 1.17.1.1). Catalysed by CDP-4-dehydro-6-deoxyglucose reductase, E3: FAZ98_10500.
- L-Histidine <=> Hercynine. L-Histidine + 3 S-Adenosyl-L-methionine + H+ <=> Hercynine + 3 S-Adenosyl-L-homocysteine (R01169, EC 2.1.1.44). Catalysed by L-histidine Nalpha-methyltransferase: egtD (FAZ98_19070).
- 1D-myo-Inositol 3-phosphate <=> myo-Inositol. 1D-myo-Inositol 3-phosphate + H2O <=> myo-Inositol + Orthophosphate (R01187, EC 3.1.3.25). Catalysed by myo-inositol-1(or 4)-monophosphatase: FAZ98_05850, FAZ98_29940.
- N4-Acetylaminobutanal <=> 4-Acetamidobutanoate. N4-Acetylaminobutanal + NAD+ + H2O <=> 4-Acetamidobutanoate + NADH + H+ (R05050, EC 1.2.1.3). Catalysed by aldehyde dehydrogenase (NAD+): FAZ98_03640, FAZ98_09110, FAZ98_24635, FAZ98_25555, FAZ98_32600.
- (S)-Malate <=> Pyruvate + CO2. (S)-Malate + NADP+ <=> Pyruvate + CO2 + NADPH + H+ (R00216, EC 1.1.1.40). Catalysed by malate dehydrogenase (oxaloacetate-decarboxylating)(NADP+): FAZ98_01775, FAZ98_13150, FAZ98_17390.
- 1-Acyl-sn-glycerol 3-phosphate <=> Phosphatidate. Phosphatidate + CoA <=> 1-Acyl-sn-glycerol 3-phosphate + Acyl-CoA (R02241, EC 2.3.1.51). Catalysed by 1-acyl-sn-glycerol-3-phosphate acyltransferase: FAZ98_03010, FAZ98_11505.
- (S)-1-Pyrroline-5-carboxylate <=> L-Proline. L-Proline + NAD+ <=> (S)-1-Pyrroline-5-carboxylate + NADH + H+ (R01248, EC 1.5.1.2). Catalysed by pyrroline-5-carboxylate reductase: FAZ98_02205.
- Prephenate <=> 3-(4-Hydroxyphenyl)pyruvate. Prephenate + NAD+ <=> 3-(4-Hydroxyphenyl)pyruvate + CO2 + NADH + H+ (R01728, EC 1.3.1.12). Catalysed by prephenate dehydrogenase: FAZ98_09810.
- Prephenate <=> L-Arogenate. Oxaloacetate + L-Arogenate <=> L-Aspartate + Prephenate (R01731, EC 2.6.1.57). Catalysed by aromatic-amino-acid transaminase: FAZ98_06340, FAZ98_08895.
- 1-Acylglycerol <=> Glycerol. 1-Acylglycerol + H2O <=> Glycerol + Fatty acid (R01351, EC 3.1.1.23). Catalysed by acylglycerol lipase: FAZ98_09735.
- Toluene <=> Benzyl alcohol. Benzyl alcohol + 2 Oxidized ferredoxin + H2O <=> Toluene + Oxygen + 2 Reduced ferredoxin + 2 H+ (R02550, EC 1.14.15.26, 1.14.13.-). Catalysed by toluene monooxygenase electron transfer component: FAZ98_33525.
- Benzaldehyde <=> Benzoate. Benzaldehyde + NAD+ + H2O <=> Benzoate + NADH + H+ (R01419, EC 1.2.1.28). Catalysed by benzaldehyde dehydrogenase (NAD): FAZ98_17705.
- 4,5-Dihydroxyphthalate <=> 3,4-Dihydroxybenzoate. 4,5-Dihydroxyphthalate <=> 3,4-Dihydroxybenzoate + CO2 (R01635, EC 4.1.1.55). Catalysed by 4,5-dihydroxyphthalate decarboxylase: FAZ98_27800.
- L-Ornithine <=> D-Ornithine (R00672, EC 5.1.1.10). Catalysed by amino-acid racemase: FAZ98_05445.
- L-Arogenate <=> L-Phenylalanine. L-Arogenate <=> L-Phenylalanine + H2O + CO2 (R00691, EC 4.2.1.51, 4.2.1.91). Catalysed by cyclohexadienyl dehydratase: FAZ98_13915; chorismate mutase / prephenate dehydratase: pheA.
- Betaine aldehyde <=> Betaine. Betaine aldehyde + NAD+ + H2O <=> Betaine + NADH + 2 H+ (R02565, EC 1.2.1.8). Catalysed by betaine-aldehyde dehydrogenase: FAZ98_17550.
- Betaine aldehyde <=> Betaine. Betaine aldehyde + NADP+ + H2O <=> Betaine + NADPH + 2 H+ (R02566, EC 1.2.1.8). Catalysed by betaine-aldehyde dehydrogenase: FAZ98_17550.
- Nitrite <=> Ammonia. Ammonia + 3 NAD+ + 2 H2O <=> Nitrite + 3 NADH + 3 H+ (R00787, EC 1.7.1.15). Catalysed by nitrite reductase (NADH) large subunit: nirB (FAZ98_29510); nitrite reductase (NADH) small subunit: nirD (FAZ98_29515).
- GDP-4-dehydro-6-deoxy-D-mannose <=> GDP-L-fucose. GDP-L-fucose + NADP+ <=> GDP-4-dehydro-6-deoxy-D-mannose + NADPH + H+ (R05692, EC 1.1.1.271). Catalysed by GDP-L-fucose synthase: FAZ98_02290.
- Hexadecanoic acid <=> Palmitoyl-CoA. ATP + Hexadecanoic acid + CoA <=> AMP + Palmitoyl-CoA + Diphosphate (R01280, EC 6.2.1.3). Catalysed by long-chain-fatty-acid---CoA ligase: FAZ98_08025, FAZ98_12180, FAZ98_14440, FAZ98_15000, FAZ98_18850, FAZ98_27290.
- Ubiquinone + NADH + H+ => Ubiquinol + NAD+. Ubiquinone + NADH + H+ + 4 H+ <=> Ubiquinol + NAD+ + 4 H+ (R11945, EC 7.1.1.2). Catalysed by NADH-quinone oxidoreductase subunit A: ndhC (FAZ98_04410); NADH-quinone oxidoreductase subunit B: FAZ98_04415; NADH-quinone oxidoreductase subunit C: FAZ98_04420; NADH-quinone oxidoreductase subunit D: FAZ98_04425; NADH-quinone oxidoreductase subunit E: nuoE (FAZ98_04430); NADH-quinone oxidoreductase subunit F: nuoF (FAZ98_04435); NADH-quinone oxidoreductase subunit G: FAZ98_04440; NADH-quinone oxidoreductase subunit H: nuoH (FAZ98_04445); NADH-quinone oxidoreductase subunit I: nuoI (FAZ98_04450); NADH-quinone oxidoreductase subunit J: FAZ98_04455; NADH-quinone oxidoreductase subunit K: nuoK (FAZ98_04460); NADH-quinone oxidoreductase subunit L: nuoL (FAZ98_04465); NADH-quinone oxidoreductase subunit M: FAZ98_04470, FAZ98_21915; NADH-quinone oxidoreductase subunit N: nuoN (FAZ98_04475).
- D-Ribose 5-phosphate <=> 5-Phospho-alpha-D-ribose 1-diphosphate. ATP + D-Ribose 5-phosphate <=> AMP + 5-Phospho-alpha-D-ribose 1-diphosphate (R01049, EC 2.7.6.1). Catalysed by ribose-phosphate pyrophosphokinase: prs (FAZ98_01410).
- Salicylate <=> 2,5-Dihydroxybenzoate. Salicylate + NADH + Oxygen + H+ <=> 2,5-Dihydroxybenzoate + NAD+ + H2O (R07709, EC 1.14.13.172). Catalysed by naphthalene 1,2-dioxygenase ferredoxin component: FAZ98_23225.
- Salicylate <=> 2,5-Dihydroxybenzoate. Salicylate + NADPH + Oxygen + H+ <=> 2,5-Dihydroxybenzoate + NADP+ + H2O (R07710, EC 1.14.13.172). Catalysed by naphthalene 1,2-dioxygenase ferredoxin component: FAZ98_23225.
- 2-Oxoadipate <=> Glutaryl-CoA. 2-Oxoadipate + CoA + NAD+ <=> Glutaryl-CoA + CO2 + NADH + H+ (R01933, EC 1.2.1.-). Catalysed by dihydrolipoyl dehydrogenase: lpdA, FAZ98_24440; 2-oxoglutarate dehydrogenase E2 component (dihydrolipoamide succinyltransferase): odhB.
- 3-Dehydroshikimate <=> 3,4-Dihydroxybenzoate. 3-Dehydroshikimate <=> 3,4-Dihydroxybenzoate + H2O (R01627, EC 4.2.1.118). Catalysed by 3-dehydroshikimate dehydratase: FAZ98_32375.
- Malonyl-[acyl-carrier protein] + Hexadecanoyl-[acp] <=> 3-Oxostearoyl-[acp]. Hexadecanoyl-[acp] + Malonyl-[acyl-carrier protein] <=> 3-Oxostearoyl-[acp] + Acyl-carrier protein + CO2 (R07762, EC 2.3.1.179, 2.3.1.41). Catalysed by 3-oxoacyl-[acyl-carrier-protein] synthase I: FAZ98_22470, FAZ98_22490; 3-oxoacyl-[acyl-carrier-protein] synthase II: fabF, FAZ98_22475.
- 3-Oxostearoyl-[acp] <=> (3R)-3-Hydroxyoctadecanoyl-[acyl-carrier protein]. 3-Oxostearoyl-[acp] + NADPH + H+ <=> (3R)-3-Hydroxyoctadecanoyl-[acyl-carrier protein] + NADP+ (R07763, EC 1.1.1.100). Catalysed by 3-oxoacyl-[acyl-carrier protein] reductase: FAZ98_03635, FAZ98_04170, FAZ98_04240, FAZ98_08745, FAZ98_09155, fabG, FAZ98_15325, FAZ98_17440, FAZ98_25095, FAZ98_25815, FAZ98_26330, FAZ98_27625.
- (3R)-3-Hydroxyoctadecanoyl-[acyl-carrier protein] <=> (2E)-Octadecenoyl-[acp]. (3R)-3-Hydroxyoctadecanoyl-[acyl-carrier protein] <=> (2E)-Octadecenoyl-[acp] + H2O (R07764, EC 2.3.1.-, 4.2.1.-). Catalysed by 3-hydroxyacyl-[acyl-carrier-protein] dehydratase: fabZ.
- (2E)-Octadecenoyl-[acp] <=> Octadecanoyl-[acyl-carrier protein]. (2E)-Octadecenoyl-[acp] + NADH + H+ <=> Octadecanoyl-[acyl-carrier protein] + NAD+ (R07765, EC 1.3.1.9). Catalysed by enoyl-[acyl-carrier protein] reductase I: fabI; enoyl-[acyl-carrier protein] reductase II: FAZ98_16685.
- Octanoic acid <=> [Lipoyl-carrier protein E2]-N6-octanoyl-L-lysine. ATP + Octanoic acid + Lipoyl-carrier protein E2 <=> [Lipoyl-carrier protein E2]-N6-octanoyl-L-lysine + AMP + Diphosphate (R12429, EC 6.3.1.20). Catalysed by lipoate---protein ligase: FAZ98_14505.
- Retinol <=> Retinal. Retinol + NAD+ <=> Retinal + NADH + H+ (R02124, EC 1.1.1.1). Catalysed by S-(hydroxymethyl)glutathione dehydrogenase / alcohol dehydrogenase: FAZ98_17645; alcohol dehydrogenase, propanol-preferring: FAZ98_14855, FAZ98_16795, FAZ98_27940.
- CoA <=> Acyl-carrier protein. CoA + Apo-[acyl-carrier protein] <=> Adenosine 3',5'-bisphosphate + Acyl-carrier protein (R01625, EC 2.7.8.7, 2.7.8.-). Catalysed by holo-[acyl-carrier protein] synthase: FAZ98_09265; 4'-phosphopantetheinyl transferase: FAZ98_02940.
- Acetoacetyl-CoA <=> Acetoacetate. Succinyl-CoA + Acetoacetate <=> Succinate + Acetoacetyl-CoA (R00410, EC 2.8.3.5). Catalysed by 3-oxoacid CoA-transferase subunit A: FAZ98_05060; 3-oxoacid CoA-transferase subunit B: FAZ98_05065.
- Acetoacetyl-CoA <=> Acetoacetate. ATP + Acetoacetate + CoA <=> AMP + Diphosphate + Acetoacetyl-CoA (R01357, EC 6.2.1.16). Catalysed by acetoacetyl-CoA synthetase: FAZ98_06825.
- Acetoacetyl-CoA <=> (S)-3-Hydroxybutanoyl-CoA. (S)-3-Hydroxybutanoyl-CoA + NADP+ <=> Acetoacetyl-CoA + NADPH + H+ (R01976, EC 1.1.1.157). Catalysed by 3-hydroxybutyryl-CoA dehydrogenase: FAZ98_05170.
- (R)-3-Hydroxybutanoyl-CoA <=> Poly-beta-hydroxybutyrate. n (R)-3-Hydroxybutanoyl-CoA <=> Poly-beta-hydroxybutyrate + n CoA (R04254, EC 2.3.1.304). Catalysed by poly[(R)-3-hydroxyalkanoate] polymerase subunit PhaC: phaC (FAZ98_07290).
- Poly-beta-hydroxybutyrate <=> (R)-3-((R)-3-Hydroxybutanoyloxy)butanoate. Poly-beta-hydroxybutyrate + H2O <=> Poly[(R)-3-hydroxybutanoate]x + (R)-3-((R)-3-Hydroxybutanoyloxy)butanoate (R05118, EC 3.1.1.75). Catalysed by poly(3-hydroxybutyrate) depolymerase: phaZ (FAZ98_04005).
- 3-Oxopropanoate <=> beta-Alanine. L-Alanine + 3-Oxopropanoate <=> Pyruvate + beta-Alanine (R00907, EC 2.6.1.18). Catalysed by beta-alanine--pyruvate transaminase: FAZ98_15100.
- 3-Oxopropanoate <=> beta-Alanine. beta-Alanine + 2-Oxoglutarate <=> 3-Oxopropanoate + L-Glutamate (R00908, EC 2.6.1.19). Catalysed by 4-aminobutyrate aminotransferase: gabT.
- Propanoyl-CoA <=> Propanoyl phosphate. Propanoyl-CoA + Orthophosphate <=> Propanoyl phosphate + CoA (R00921, EC 2.3.1.8). Catalysed by phosphate acetyltransferase: FAZ98_00880.
- Propanoyl-CoA <=> 2-Methylacetoacetyl-CoA. Propanoyl-CoA + Acetyl-CoA <=> CoA + 2-Methylacetoacetyl-CoA (R00927, EC 2.3.1.16). Catalysed by acetyl-CoA acyltransferase: FAZ98_06990, FAZ98_11655.
- 2,5-Dichloro-4-oxohex-2-enedioate <=> 2,5-Dichloro-carboxymethylenebut-2-en-4-olide. 2,5-Dichloro-carboxymethylenebut-2-en-4-olide + H2O <=> 2,5-Dichloro-4-oxohex-2-enedioate (R06835, EC 3.1.1.45). Catalysed by carboxymethylenebutenolidase: FAZ98_17835.
- Fumarate <=> L-Aspartate. L-Aspartate <=> Fumarate + Ammonia (R00490, EC 4.3.1.1). Catalysed by aspartate ammonia-lyase: FAZ98_27975.
- L-Glutamate <=> L-Glutamine. L-Glutamine + H2O <=> L-Glutamate + Ammonia (R00256, EC 3.5.1.2, 6.3.5.5). Catalysed by glutaminase: FAZ98_16525; carbamoyl-phosphate synthase large subunit: carB; carbamoyl-phosphate synthase small subunit: carA.
- L-Glutamate <=> D-Glutamate (R00260, EC 5.1.1.3). Catalysed by glutamate racemase: FAZ98_08815.
- 2-Oxoglutarate <=> L-Glutamate. 2 L-Glutamate + NADP+ <=> L-Glutamine + 2-Oxoglutarate + NADPH + H+ (R00114, EC 1.4.1.13). Catalysed by glutamate synthase (NADPH) large chain: FAZ98_12680; glutamate synthase (NADPH) small chain: gltD.
- L-Glutamate <=> (S)-1-Pyrroline-5-carboxylate. (S)-1-Pyrroline-5-carboxylate + NAD+ + 2 H2O <=> L-Glutamate + NADH + H+ (R00707, EC 1.2.1.88). Catalysed by 1-pyrroline-5-carboxylate dehydrogenase: pruA; RHH-type transcriptional regulator, proline utilization regulon repressor / proline dehydrogenase / delta 1-pyrroline-5-carboxylate dehydrogenase: putA.
- 2-Oxoglutarate <=> L-Glutamate. L-Glutamate + NAD+ + H2O <=> 2-Oxoglutarate + Ammonia + NADH + H+ (R00243, EC 1.4.1.3). Catalysed by glutamate dehydrogenase (NAD(P)+): FAZ98_01920.
- Glyoxylate <=> 2-Hydroxy-3-oxopropanoate. 2 Glyoxylate <=> 2-Hydroxy-3-oxopropanoate + CO2 (R00013, EC 4.1.1.47). Catalysed by tartronate-semialdehyde synthase: gcl (FAZ98_07655).
- 2-Hydroxy-3-oxopropanoate <=> 2-Dehydro-3-deoxy-D-glucarate. 2-Hydroxy-3-oxopropanoate + Pyruvate <=> 2-Dehydro-3-deoxy-D-glucarate (R03277, EC 4.1.2.20). Catalysed by 2-dehydro-3-deoxyglucarate aldolase: FAZ98_00170, FAZ98_29775.
- Glyoxylate <=> Glycolate. Glycolate + NADP+ <=> Glyoxylate + NADPH + H+ (R00465, EC 1.1.1.79). Catalysed by glyoxylate/hydroxypyruvate/2-ketogluconate reductase: FAZ98_06630, FAZ98_09435; glyoxylate/hydroxypyruvate reductase: FAZ98_00855, FAZ98_22965.
- (4R)-4-Hydroxy-2-oxoglutarate <=> L-erythro-4-Hydroxyglutamate. L-erythro-4-Hydroxyglutamate + 2-Oxoglutarate <=> (4R)-4-Hydroxy-2-oxoglutarate + L-Glutamate (R05052, EC 2.6.1.1). Catalysed by aspartate aminotransferase: FAZ98_29570.
- L-erythro-4-Hydroxyglutamate <=> L-1-Pyrroline-3-hydroxy-5-carboxylate. L-1-Pyrroline-3-hydroxy-5-carboxylate + NAD+ + 2 H2O <=> L-erythro-4-Hydroxyglutamate + NADH + H+ (R04444, EC 1.2.1.88). Catalysed by 1-pyrroline-5-carboxylate dehydrogenase: pruA; RHH-type transcriptional regulator, proline utilization regulon repressor / proline dehydrogenase / delta 1-pyrroline-5-carboxylate dehydrogenase: putA.
- L-erythro-4-Hydroxyglutamate <=> L-1-Pyrroline-3-hydroxy-5-carboxylate. L-1-Pyrroline-3-hydroxy-5-carboxylate + NADP+ + 2 H2O <=> L-erythro-4-Hydroxyglutamate + NADPH + H+ (R04445, EC 1.2.1.88). Catalysed by 1-pyrroline-5-carboxylate dehydrogenase: pruA; RHH-type transcriptional regulator, proline utilization regulon repressor / proline dehydrogenase / delta 1-pyrroline-5-carboxylate dehydrogenase: putA.
- L-erythro-4-Hydroxyglutamate <=> L-4-Hydroxyglutamate semialdehyde. L-erythro-4-Hydroxyglutamate + NADH + H+ <=> L-4-Hydroxyglutamate semialdehyde + NAD+ + H2O (R05051, EC 1.2.1.88). Catalysed by 1-pyrroline-5-carboxylate dehydrogenase: pruA; RHH-type transcriptional regulator, proline utilization regulon repressor / proline dehydrogenase / delta 1-pyrroline-5-carboxylate dehydrogenase: putA.
- (4R)-4-Hydroxy-2-oxoglutarate <=> L-erythro-4-Hydroxyglutamate. D-Aspartate + (4R)-4-Hydroxy-2-oxoglutarate <=> Oxaloacetate + L-erythro-4-Hydroxyglutamate (R05053, EC 2.6.1.21). Catalysed by D-alanine transaminase: FAZ98_01065.
- Glyoxylate <=> Glycolate. Glycolate + Acceptor <=> Glyoxylate + Reduced acceptor (R00476, EC 1.1.99.14). Catalysed by glycolate dehydrogenase FAD-linked subunit: FAZ98_02225; glycolate dehydrogenase FAD-binding subunit: glcE; glycolate dehydrogenase iron-sulfur subunit: glcF.
- L-Serine + Glyoxylate <=> Glycine + Hydroxypyruvate. L-Serine + Pyruvate <=> Hydroxypyruvate + L-Alanine (R00585, EC 2.6.1.51). Catalysed by alanine-glyoxylate transaminase / serine-glyoxylate transaminase / serine-pyruvate transaminase: FAZ98_17115.
- Glycolaldehyde <=> Glycolate. Glycolaldehyde + NAD+ + H2O <=> Glycolate + NADH + H+ (R01333, EC 1.2.1.21). Catalysed by lactaldehyde dehydrogenase / glycolaldehyde dehydrogenase: aldA (FAZ98_21570).
- Pyridoxine <=> Pyridoxine phosphate. ATP + Pyridoxine <=> ADP + Pyridoxine phosphate (R01909, EC 2.7.1.35). Catalysed by pyridoxine kinase: pdxY (FAZ98_08540).
- Pyridoxine <=> Pyridoxine phosphate. Pyridoxine + Orthophosphate <=> Pyridoxine phosphate + H2O (R01911, EC 3.1.3.74). Catalysed by sugar-phosphatase / pyridoxal phosphatase: FAZ98_13730.
- Hydroxypyruvate <=> 2-Hydroxy-3-oxopropanoate (R01394, EC 5.3.1.22). Catalysed by hydroxypyruvate isomerase: hyi (FAZ98_07660).
- Glycine <=> L-2-Amino-3-oxobutanoic acid. Acetyl-CoA + Glycine <=> CoA + L-2-Amino-3-oxobutanoic acid (R00371, EC 2.3.1.29). Catalysed by glycine C-acetyltransferase: FAZ98_18890.
- Glycine <=> L-Threonine. L-Threonine <=> Glycine + Acetaldehyde (R00751, EC 4.1.2.48). Catalysed by threonine aldolase: ltaE (FAZ98_19500).
- L-Threonine <=> L-2-Amino-3-oxobutanoic acid. L-Threonine + NAD+ <=> L-2-Amino-3-oxobutanoic acid + NADH + H+ (R01465, EC 1.1.1.103). Catalysed by threonine 3-dehydrogenase: FAZ98_18885.
- Ammonia <=> Hydroxylamine. Ammonia + NAD+ + H2O <=> Hydroxylamine + NADH + H+ (R00143, EC 1.7.99.1). Catalysed by hydroxylamine reductase: hcp (FAZ98_27880).
- alpha-Aminopropiononitrile <=> Alanine. alpha-Aminopropiononitrile + 2 H2O <=> Alanine + Ammonia (R03542, EC 3.5.5.1). Catalysed by nitrilase: FAZ98_26960.
- gamma-Amino-gamma-cyanobutanoate <=> Glutamate. gamma-Amino-gamma-cyanobutanoate + 2 H2O <=> Glutamate + Ammonia (R01887, EC 3.5.5.1). Catalysed by nitrilase: FAZ98_26960.
- L-Aspartate <=> D-Aspartate (R00491, EC 5.1.1.13). Catalysed by aspartate racemase: FAZ98_21330, FAZ98_23840.
- Acetate <=> Acetyl adenylate. ATP + Acetate <=> Diphosphate + Acetyl adenylate (R00316, EC 6.2.1.1). Catalysed by acetyl-CoA synthetase: acs, FAZ98_20005.
- Acetyl adenylate <=> Acetyl-CoA. Acetyl adenylate + CoA <=> AMP + Acetyl-CoA (R00236, EC 6.2.1.1). Catalysed by acetyl-CoA synthetase: acs, FAZ98_20005.
- Acetaldehyde <=> Acetate. Acetaldehyde + NAD+ + H2O <=> Acetate + NADH + H+ (R00710, EC 1.2.1.3). Catalysed by aldehyde dehydrogenase (NAD+): FAZ98_03640, FAZ98_09110, FAZ98_24635, FAZ98_25555, FAZ98_32600.
- Acetaldehyde <=> Acetate. Acetaldehyde + NADP+ + H2O <=> Acetate + NADPH + H+ (R00711, EC 1.2.1.-). Catalysed by aldehyde dehydrogenase: FAZ98_25960, FAZ98_29895.
- Acetaldehyde <=> Phosphonoacetaldehyde. Phosphonoacetaldehyde + H2O <=> Acetaldehyde + Orthophosphate (R00747, EC 3.11.1.1). Catalysed by phosphonoacetaldehyde hydrolase: FAZ98_06865.
- Methylphosphonate <=> alpha-D-Ribose 1-methylphosphonate 5-triphosphate. ATP + Methylphosphonate <=> alpha-D-Ribose 1-methylphosphonate 5-triphosphate + Adenine (R10185, EC 2.7.8.37). Catalysed by alpha-D-ribose 1-methylphosphonate 5-triphosphate synthase subunit PhnL: phnL (FAZ98_19540); alpha-D-ribose 1-methylphosphonate 5-triphosphate synthase subunit PhnI: FAZ98_19555; alpha-D-ribose 1-methylphosphonate 5-triphosphate synthase subunit PhnH: phnH (FAZ98_19560); alpha-D-ribose 1-methylphosphonate 5-triphosphate synthase subunit PhnG: phnG (FAZ98_19565).
